One subsystem of Path2Models BMID000000142435, a genome-scale metabolic model of Serratia marcescens FGI94: 2 reactions and 2 genes.
The model assigns no subsystems; reactions are grouped by the KEGG pathway of their KEGG reaction, so a group may be only a fragment of its pathway. Arrows are two-way because the pipeline did not curate directions.

reaction | equation | compartment | EC | gene rule | PMID
R07809_c | H2O + MNXM9280 <-> N-acetyl-D-galactosamine + MNXM9325 | intracellular | 3.2.1.52 | D781_0456 or D781_1157 | -
R07810_c | H2O + MNXM7904 <-> N-acetyl-D-galactosamine + MNXM9325 | intracellular | 3.2.1.52 | D781_0456 or D781_1157 | -

Subsystem: Glycosaminoglycan degradation